One subsystem of Path2Models BMID000000140905, a genome-scale metabolic model of Homo sapiens: 18 reactions and 29 genes.
The model assigns no subsystems; reactions are grouped by the KEGG pathway of their KEGG reaction, so a group may be only a fragment of its pathway. Arrows are two-way because the pipeline did not curate directions.

1. UDP-galactose:N-acetyl-beta-D-glucosaminylglycopeptide beta-1,4-galactosyltransferase, EC 2.4.1.38
   2 UDP + MNXM9272 <=> 2 UDP-alpha-D-galactose + MNXM9279  (intracellular)
   Genes: B4GALT1 or B4GALT3 or B4GALT2

2. MNXR59989_i, EC 2.4.1.68
   GDP-beta-L-fucose(2-) + MNXM4136 <=> GDP(2-) + MNXM9279  (intracellular)
   Genes: FUT8

3. glycosyl transferase family 1 protein, EC 2.4.1.131
   GDP-alpha-D-mannose + MNXM9326 <=> GDP(2-) + (alpha-D-Mannosyl)4-beta-D-mannosyl-diacetylchitobiosyldiphosphodolichol  (intracellular)
   Genes: ALG11

4. R06258_c, EC 2.4.1.258
   Dolichyl phosphate + MNXM9262 <=> Dolichyl phosphate D-mannose + (alpha-D-Mannosyl)4-beta-D-mannosyl-diacetylchitobiosyldiphosphodolichol  (intracellular)
   Genes: ALG3

5. MNXR36298_i, EC 2.4.1.260
   Dolichyl phosphate + MNXM9273 <=> Dolichyl phosphate D-mannose + MNXM9265  (intracellular)
   Genes: ALG12

6. R06261_c, EC 2.4.1.261
   Dolichyl phosphate D-mannose + MNXM9273 <=> (alpha-D-Mannosyl)8-beta-D-mannosyl-diacetylchitobiosyldiphosphodolichol + Dolichyl phosphate  (intracellular)
   Genes: ALG9

7. GDPmannose:glycolipid 1,3-alpha-D-mannosyltransferase, EC 2.4.1.132
   GDP(2-) + alpha-D-Mannosyl-beta-D-mannosyl-diacetylchitobiosyldiphosphodolichol <=> beta-D-Mannosyldiacetylchitobiosyldiphosphodolichol + GDP-alpha-D-mannose  (intracellular)
   Genes: ALG2

8. GDPmannose:chitobiosyldiphosphodolichol beta-D-mannosyltransferase, EC 2.4.1.142
   GDP(2-) + beta-D-Mannosyldiacetylchitobiosyldiphosphodolichol <=> N,N'-Diacetylchitobiosyldiphosphodolichol + GDP-alpha-D-mannose  (intracellular)
   Genes: ALG1

9. UDP-N-acetyl-D-glucosamine:N-acetyl-D-glucosaminyl diphosphodolichol N-acetyl-D-glucosaminyltransferase, EC 2.4.1.141
   H(+) + UDP + N,N'-Diacetylchitobiosyldiphosphodolichol <=> UDP-N-acetyl-alpha-D-glucosamine(2-) + N-Acetyl-D-glucosaminyldiphosphodolichol  (intracellular)
   Genes: ALG14 or ALG13

10. MNXR59986_i, EC 2.4.1.143
   UDP + MNXM4136 <=> UDP-N-acetyl-alpha-D-glucosamine(2-) + MNXM7900  (intracellular)
   Genes: MGAT2

11. R05984_c, EC 3.2.1.114
   2 H2O + MNXM9313 <=> 2 D-mannopyranose + MNXM7900  (intracellular)
   Genes: MAN2A2 or MAN2A1

12. R05982_c, EC 3.2.1.113
   4 H2O + MNXM6479 <=> 4 D-mannopyranose + MNXM9328  (intracellular)
   Genes: MAN1A2 or MAN1B1 or MAN1A1 or MAN1C1

13. R05983_c, EC 2.4.1.101
   UDP + MNXM9313 <=> UDP-N-acetyl-alpha-D-glucosamine(2-) + MNXM9328  (intracellular)
   Genes: MGAT1

14. MNXR59988_i, EC 2.4.1.145
   UDP + MNXM9270 <=> MNXM4136 + UDP-N-acetyl-alpha-D-glucosamine(2-)  (intracellular)
   Genes: MGAT4B or MGAT4A

15. alpha 1,2-mannosyloligosaccharide alpha-D-mannohydrolase, EC 3.2.1.113
   H2O + MNXM6479 <=> D-mannopyranose + MNXM7899  (intracellular)
   Genes: MAN1A2 or MAN1B1 or MAN1A1 or MAN1C1

16. GDP-mannose:glycolipid 1,2-alpha-D-mannosyltransferase, EC 2.4.1.131
   GDP-alpha-D-mannose + MNXM9296 <=> GDP(2-) + MNXM9326  (intracellular)
   Genes: ALG11

17. GDP-D-mannose:D-Man-alpha-(1->3)-D-Man-beta-(1->4)-D-GlcNAc-beta-(1->4)-D-GlcNAc-diphosphodolichol alpha-6-mannosyltransferase, EC 2.4.1.257
   GDP(2-) + MNXM9296 <=> alpha-D-Mannosyl-beta-D-mannosyl-diacetylchitobiosyldiphosphodolichol + GDP-alpha-D-mannose  (intracellular)
   Genes: ALG2

18. R05976_c, EC 2.4.99.18
   Dolichyl diphosphate + MNXM9288 <=> Protein asparagine + MNXM9308  (intracellular)
   Genes: STT3B or STT3A or DAD1 or DDOST or RPN1 or RPN2 or TUSC3

Subsystem: Various types of N-glycan biosynthesis